AGORA2 Sarcina nov ERR2221284: Glycine, serine, alanine, and threonine metabolism
Organism: Sarcina nov ERR2221284
12 reactions and 17 genes.

1. aspartate kinase, irreversible (ASPKi)
   L-aspartate + ATP -> 4-Phospho-L-aspartate + ADP  (cytosol)
   Genes: ERR2221284.contigs.RAST.CDS.1189 or ERR2221284.contigs.RAST.CDS.1473

2. aspartate-semialdehyde dehydrogenase (ASAD), EC 1.2.1.11
   L-Aspartate 4-semialdehyde + NADP+ + phosphate <-> 4-Phospho-L-aspartate + H+ + NADPH  (cytosol)
   Genes: ERR2221284.contigs.RAST.CDS.2454

3. homoserine dehydrogenase (NADH) (HSDx), EC 1.1.1.3
   L-homoserine + NAD+ <-> L-Aspartate 4-semialdehyde + H+ + NADH  (cytosol)
   Genes: ERR2221284.contigs.RAST.CDS.126 or ERR2221284.contigs.RAST.CDS.2023 or ERR2221284.contigs.RAST.CDS.2030

4. homoserine dehydrogenase (NADPH) (HSDy), EC 1.1.1.3
   L-homoserine + NADP+ <-> L-Aspartate 4-semialdehyde + H+ + NADPH  (cytosol)
   Genes: ERR2221284.contigs.RAST.CDS.2030 or ERR2221284.contigs.RAST.CDS.2023 or ERR2221284.contigs.RAST.CDS.126

5. homoserine kinase (HSK), EC 2.7.1.39
   ATP + L-homoserine -> ADP + H+ + O-phosphonato-L-homoserine(2-)  (cytosol)
   Genes: ERR2221284.contigs.RAST.CDS.3013

6. Threonine Synthase (THRS), EC 4.2.3.1
   H2O + O-phosphonato-L-homoserine(2-) -> phosphate + L-threonine  (cytosol)
   Genes: ERR2221284.contigs.RAST.CDS.3014

7. L-Threonine Deaminase (THRD_L), EC 4.3.1.19
   L-threonine -> 2-Oxobutanoate + Ammonium  (cytosol)
   Genes: ERR2221284.contigs.RAST.CDS.2370

8. 3-Phospho-D-glycerateNAD+ 2-oxidoreductase (PGCDr), EC 1.1.1.95
   3-Phospho-D-glycerate + NAD+ <-> 3-phosphonatooxypyruvate(3-) + H+ + NADH  (cytosol)
   Genes: ERR2221284.contigs.RAST.CDS.429 or ERR2221284.contigs.RAST.CDS.1770 or ERR2221284.contigs.RAST.CDS.1904

9. Phosphoserine Transaminase (PSERT), EC 2.6.1.52
   3-phosphonatooxypyruvate(3-) + L-glutamate -> 2-Oxoglutarate + O-Phospho-L-serine  (cytosol)
   Genes: ERR2221284.contigs.RAST.CDS.1906

10. Phosphoserine Phosphatase (L-Serine) (PSP_L), EC 3.1.3.3
   H2O + O-Phospho-L-serine -> phosphate + L-serine  (cytosol)
   Genes: ERR2221284.contigs.RAST.CDS.3026 or ERR2221284.contigs.RAST.CDS.1732

11. Glycine Hydroxymethyltransferase, Reversible (GHMT2r), EC 2.1.2.1
   L-serine + 5,6,7,8-Tetrahydrofolate <-> Glycine + H2O + 5,10-Methylenetetrahydrofolate  (cytosol)
   Genes: ERR2221284.contigs.RAST.CDS.2617

12. sarcosine oxidase (SARCOX), EC 1.5.3.1
   H2O + O2 + Sarcosine -> formaldehyde + Glycine + Hydrogen peroxide  (cytosol)
   Genes: unknown gene and ERR2221284.contigs.RAST.CDS.1919

Genes: ERR2221284.contigs.RAST.CDS.2454, ERR2221284.contigs.RAST.CDS.1189, ERR2221284.contigs.RAST.CDS.1473, ERR2221284.contigs.RAST.CDS.2617, ERR2221284.contigs.RAST.CDS.126, ERR2221284.contigs.RAST.CDS.2023, ERR2221284.contigs.RAST.CDS.2030, ERR2221284.contigs.RAST.CDS.3013, ERR2221284.contigs.RAST.CDS.429, ERR2221284.contigs.RAST.CDS.1770, ERR2221284.contigs.RAST.CDS.1904, ERR2221284.contigs.RAST.CDS.1906, ERR2221284.contigs.RAST.CDS.3026, ERR2221284.contigs.RAST.CDS.1732, ERR2221284.contigs.RAST.CDS.1919, ERR2221284.contigs.RAST.CDS.2370, ERR2221284.contigs.RAST.CDS.3014